Nucleotides and nucleic acids in Bacillus subtilis subsp. subtilis str. 168
Subsystem of bxh1_transposed_filled_constrained (YahyaFarooqi/AntiGEM), a genome-scale metabolic model of Bacillus subtilis subsp. subtilis str. 168. It holds 4 reactions and 6 genes.
The model file names no subsystems; reactions are grouped by the subsystem or pathway that their identifiers have in BiGG, VMH, KEGG or MetaCyc, so a group may be only a fragment of its pathway.

reaction | equation | compartment | EC | gene rule | PMID
PRFGS_1: Phosphoribosylformylglycinamidine synthase | ATP + N2-Formyl-N1-(5-phospho-D-ribosyl)glycinamide + L-Glutamine + H2O → ADP + 2-(Formamido)-N1-(5-phospho-D-ribosyl)acetamidine + L-Glutamate + 2 H+ + Phosphate | cytosol | 6.3.5.3 | purL [BSU06480] and purQ [BSU06470] and purS [BSU06460] | -
PRAIS_1: Phosphoribosylaminoimidazole synthetase | ATP + 2-(Formamido)-N1-(5-phospho-D-ribosyl)acetamidine → ADP + 5-amino-1-(5-phospho-D-ribosyl)imidazole + H+ + Phosphate | cytosol | 6.3.3.1 | purM [BSU06500] | -
3NUCLE1: 3  nucleotidase  3  AMP | 3 AMP + H2O ⇌ Adenosine + Phosphate | cytosol | 3.1.3.6 | yfkN [BSU07840] | -
URIDK2r_copy2: Uridylate kinase (dUMP) | ATP + DUMP ⇌ ADP + DUDP | cytosol | 2.7.4.13, 2.7.4.4, 2.7.4.9 | tmk [BSU00280] | -

Genes: purM, purL, purQ, purS, yfkN, tmk